Cardiolipin Biosynthesis CL(20:5(5Z,8Z,11Z,14Z,17Z)/16:0/20:4(5Z,8Z,11Z,14Z)/18:0) (SMP0682233)

Organism: Rattus norvegicus
Category: Metabolite Pathway / Metabolic
Propagated by homology from SMP023376

Description
Cardiolipin (CL) is an important component of the inner mitochondrial membrane where it constitutes about 20% of the total lipid composition. It is essential for the optimal function of numerous enzymes that are involved in mitochondrial energy metabolism (Wikipedia). Cardiolipin biosynthesis occurs mainly in the mitochondria, but there also exists an alternative synthesis route for CDP-diacylglycerol that takes place in the endoplasmic reticulum. This second route may supplement this pathway. All membrane-localized enzymes are coloured dark green in the image. First, dihydroxyacetone phosphate (or glycerone phosphate) from glycolysis is used by the cytosolic enzyme glycerol-3-phosphate dehydrogenase [NAD(+)] to synthesize sn-glycerol 3-phosphate. Second, the mitochondrial outer membrane enzyme glycerol-3-phosphate acyltransferase esterifies an acyl-group to the sn-1 position of sn-glycerol 3-phosphate to form 1-acyl-sn-glycerol 3-phosphate (lysophosphatidic acid or LPA). Third, the enzyme 1-acyl-sn-glycerol-3-phosphate acyltransferase converts LPA into phosphatidic acid (PA or 1,2-diacyl-sn-glycerol 3-phosphate) by esterifying an acyl-group to the sn-2 position of the glycerol backbone. PA is then transferred to the inner mitochondrial membrane to continue cardiolipin synthesis. Fourth, magnesium-dependent phosphatidate cytidylyltransferase catalyzes the conversion of PA into CDP-diacylglycerol. Fifth, CDP-diacylglycerol--glycerol-3-phosphate 3-phosphatidyltransferase synthesizes phosphatidylglycerophosphate (PGP). Sixth, phosphatidylglycerophosphatase and protein-tyrosine phosphatase dephosphorylates PGP to form phosphatidylglycerol (PG). Last, cardiolipin synthase catalyzes the synthesis of cardiolipin by transferring a phosphatidyl group from a second CDP-diacylglycerol to PG. It requires a divalent metal cation cofactor.

References
PMID 15057822, PMID 22673903, PMID 15489334, PMID 15632090